D-Arginine and D-ornithine metabolism in Desulfitobacterium dichloroeliminans (strain LMG P-21439 / DCA1)
Subsystem of Path2Models BMID000000142243, a genome-scale metabolic model of Desulfitobacterium dichloroeliminans (strain LMG P-21439 / DCA1). It holds 3 reactions and 1 gene.
The model assigns no subsystems; reactions are grouped by the KEGG pathway of their KEGG reaction, so a group may be only a fragment of its pathway. Arrows are two-way because the pipeline did not curate directions.

- D-argininium(1+) + a 2-oxocarboxylate <-> 5-guanidino-2-oxopentanoate + a D-amino acid in the intracellular. D-Arginine:2-oxoglutarate aminotransferase (EC 2.6.1.21), encoded by Desdi_3140. KEGG R02924.
- D-ornithinium(1+) + a 2-oxocarboxylate <-> 5-amino-2-oxopentanoic acid zwitterion + a D-amino acid in the intracellular. D-Ornithine:2-oxoglutarate aminotransferase (EC 2.6.1.21), encoded by Desdi_3140. KEGG R02459.
- NH4(+) + 5-amino-2-oxopentanoic acid zwitterion + hydrogen peroxide <-> D-ornithinium(1+) + H2O + dioxygen in the intracellular. D-Ornithine:oxygen oxidoreductase (deaminating) (EC 1.4.3.3), encoded by Desdi_3140. KEGG R02457.